Biotin metabolism in Firmicutes bacterium CAG:170 (metagenomic species pangenome msp_0361)
Subsystem of Gut microbiome atlas model msp_0361, a genome-scale metabolic model of Firmicutes bacterium CAG:170 (metagenomic species pangenome msp_0361). It holds 4 reactions.
The model file names no subsystems; reactions are grouped by the subsystem or pathway that their identifiers have in BiGG, VMH, KEGG or MetaCyc, so a group may be only a fragment of its pathway.

reaction | equation | compartment | EC | gene rule | PMID
Biotin:CoA ligase (AMP-forming) | PPi + Biotinyl-5-AMP => ATP + H+ + BIOT | cytosol | 6.2.1.11, 6.3.4.9, 6.3.4.10, 6.3.4.11, 6.3.4.15 | - | -
6-Carboxyhexanoyl-CoA:L-alanine C-carboxyhexanoyltransferase | L-Alanine + H+ + Pimeloyl-CoA => CoA + CO2 + 8-Amino-7-oxononanoate | cytosol | 2.3.1.47 | - | -
S-Adenosyl-L-methionine:8-amino-7-oxononanoate aminotransferase | 7-8-Diaminononanoate + S-Adenosyl-4-methylthio-2-oxobutanoate => S-Adenosyl-L-methionine + 8-Amino-7-oxononanoate | cytosol | 2.6.1.62 | - | -
Biotinyl-5'-AMP:apo-[carboxylase] ligase (AMP-forming) | Biotinyl-5-AMP + Apo-[carboxylase] => AMP + Holo-[carboxylase] | cytosol | 6.3.4.9, 6.3.4.10, 6.3.4.11, 6.3.4.15 | - | -